A KEGG organism pathway
Organism: Staphylococcus aureus subsp. aureus USA300_TCH1516 (CA-MRSA) (Prokaryotes > Bacteria > Bacilli > Staphylococcus)
Projected from a reference pathway through KEGG orthologs, so not all of it need apply to this organism.

## Reaction sequence 1
Step 1: Phosphoenolpyruvate + D-Erythrose 4-phosphate => 2-Dehydro-3-deoxy-D-arabino-heptonate 7-phosphate. Phosphoenolpyruvate + D-Erythrose 4-phosphate + H2O <=> 2-Dehydro-3-deoxy-D-arabino-heptonate 7-phosphate + Orthophosphate (R01826, EC 2.5.1.54). Catalysed by 3-deoxy-7-phosphoheptulonate synthase / chorismate mutase: USA300HOU_1727.
Step 2: 2-Dehydro-3-deoxy-D-arabino-heptonate 7-phosphate => 3-Dehydroquinate. 2-Dehydro-3-deoxy-D-arabino-heptonate 7-phosphate <=> 3-Dehydroquinate + Orthophosphate (R03083, EC 4.2.3.4). Catalysed by 3-dehydroquinate synthase: aroB (USA300HOU_1403).
Step 3: 3-Dehydroquinate <=> 3-Dehydroshikimate. 3-Dehydroquinate <=> 3-Dehydroshikimate + H2O (R03084, EC 4.2.1.10). Catalysed by 3-dehydroquinate dehydratase I: aroD (USA300HOU_0836).
Step 4: 3-Dehydroshikimate <=> Shikimate. Shikimate + NADP+ <=> 3-Dehydroshikimate + NADPH + H+ (R02413, EC 1.1.1.25). Catalysed by shikimate dehydrogenase: aroE (USA300HOU_1597).
Step 5: Shikimate => Shikimate 3-phosphate. ATP + Shikimate <=> ADP + Shikimate 3-phosphate (R02412, EC 2.7.1.71). Catalysed by shikimate kinase: aroK (USA300HOU_1539).
Step 6: Shikimate 3-phosphate <=> 5-O-(1-Carboxyvinyl)-3-phosphoshikimate. Phosphoenolpyruvate + Shikimate 3-phosphate <=> Orthophosphate + 5-O-(1-Carboxyvinyl)-3-phosphoshikimate (R03460, EC 2.5.1.19). Catalysed by 3-phosphoshikimate 1-carboxyvinyltransferase: aroA (USA300HOU_1402).
Step 7: 5-O-(1-Carboxyvinyl)-3-phosphoshikimate => Chorismate. 5-O-(1-Carboxyvinyl)-3-phosphoshikimate <=> Chorismate + Orthophosphate (R01714, EC 4.2.3.5). Catalysed by chorismate synthase: aroC (USA300HOU_1404).

## Reaction sequence 2
Step 1: Chorismate => Anthranilate. Chorismate + Ammonia <=> Anthranilate + Pyruvate + H2O (R00985, EC 4.1.3.27). Catalysed by anthranilate synthase component I: trpE (USA300HOU_1302); anthranilate synthase component II: trpG (USA300HOU_1303). Alternatively: Chorismate + L-Glutamine <=> Anthranilate + Pyruvate + L-Glutamate (R00986, EC 4.1.3.27). Catalysed by anthranilate synthase component I: trpE; anthranilate synthase component II: trpG.
Step 2: Anthranilate <=> N-(5-Phospho-D-ribosyl)anthranilate. N-(5-Phospho-D-ribosyl)anthranilate + Diphosphate <=> Anthranilate + 5-Phospho-alpha-D-ribose 1-diphosphate (R01073, EC 2.4.2.18). Catalysed by anthranilate phosphoribosyltransferase: trpD (USA300HOU_1304).
Step 3: N-(5-Phospho-D-ribosyl)anthranilate <=> 1-(2-Carboxyphenylamino)-1-deoxy-D-ribulose 5-phosphate (R03509, EC 5.3.1.24). Catalysed by phosphoribosylanthranilate isomerase: trpF (USA300HOU_1306).
Step 4: 1-(2-Carboxyphenylamino)-1-deoxy-D-ribulose 5-phosphate <=> Indoleglycerol phosphate. 1-(2-Carboxyphenylamino)-1-deoxy-D-ribulose 5-phosphate <=> Indoleglycerol phosphate + CO2 + H2O (R03508, EC 4.1.1.48). Catalysed by indole-3-glycerol phosphate synthase: trpC (USA300HOU_1305).
Step 5: Indoleglycerol phosphate <=> L-Tryptophan. L-Serine + Indoleglycerol phosphate <=> L-Tryptophan + D-Glyceraldehyde 3-phosphate + H2O (R02722, EC 4.2.1.20). Catalysed by tryptophan synthase alpha chain: trpA (USA300HOU_1308); tryptophan synthase beta chain: trpB (USA300HOU_1307).

## Reaction sequence 3
Step 1: Chorismate <=> Prephenate (R01715, EC 5.4.99.5). Catalysed by chorismate mutase: USA300HOU_1642; 3-deoxy-7-phosphoheptulonate synthase / chorismate mutase: USA300HOU_1727.
Step 2: Prephenate => Phenylpyruvate. Prephenate <=> Phenylpyruvate + H2O + CO2 (R01373, EC 4.2.1.51). Catalysed by prephenate dehydratase: pheA (USA300HOU_1917).
Step 3: Phenylpyruvate <=> L-Phenylalanine. L-Phenylalanine + 2-Oxoglutarate <=> Phenylpyruvate + L-Glutamate (R00694, EC 2.6.1.9). Catalysed by histidinol-phosphate aminotransferase: hisC1 (USA300HOU_0747), hisC2 (USA300HOU_2678).

## Reaction sequence 4
Step 1: Chorismate <=> Prephenate. Reaction R01715 (USA300HOU_1642, USA300HOU_1727), as in step 1 of reaction sequence 3.
Step 2: Prephenate <=> 3-(4-Hydroxyphenyl)pyruvate. Prephenate + NAD+ <=> 3-(4-Hydroxyphenyl)pyruvate + CO2 + NADH + H+ (R01728, EC 1.3.1.12). Catalysed by prephenate dehydrogenase: tyrA (USA300HOU_1300).
Step 3: 3-(4-Hydroxyphenyl)pyruvate <=> L-Tyrosine. L-Tyrosine + 2-Oxoglutarate <=> 3-(4-Hydroxyphenyl)pyruvate + L-Glutamate (R00734, EC 2.6.1.9). Catalysed by histidinol-phosphate aminotransferase: hisC1, hisC2.

## Further reactions
  L-Arogenate => L-Phenylalanine. L-Arogenate <=> L-Phenylalanine + H2O + CO2 (R00691, EC 4.2.1.51). Catalysed by prephenate dehydratase: pheA.
  Indoleglycerol phosphate <=> Indole. Indoleglycerol phosphate <=> Indole + D-Glyceraldehyde 3-phosphate (R02340, EC 4.2.1.20). Catalysed by tryptophan synthase alpha chain: trpA; tryptophan synthase beta chain: trpB.
  Indole => L-Tryptophan. L-Serine + Indole <=> L-Tryptophan + H2O (R00674, EC 4.2.1.20). Catalysed by tryptophan synthase alpha chain: trpA; tryptophan synthase beta chain: trpB.

Name of this pathway: Phenylalanine, tyrosine and tryptophan biosynthesis - Staphylococcus aureus subsp. aureus USA300_TCH1516 (CA-MRSA)
KEGG pathway sax00400
Class: Metabolism > Amino acid metabolism

## Modules complete in this genome
  Shikimate pathway, phosphoenolpyruvate + erythrose-4P => chorismate (M00022)
  Tryptophan biosynthesis, chorismate => tryptophan (M00023)
